Pathway: Porphyrin metabolism - Listeria monocytogenes CFSAN006122
KEGG pathway lmv00860
Organism: Listeria monocytogenes CFSAN006122 (Prokaryotes > Bacteria > Bacilli > Listeria)
Genes are placed on KEGG's reference pathway by orthology. The organism may not use every step.
Class: Metabolism > Metabolism of cofactors and vitamins

[Cobalamin biosynthesis, anaerobic, uroporphyrinogen III => sirohydrochlorin => cobyrinate a,c-diamide (module M00924, complete in this genome)]
(1) Uroporphyrinogen III => Precorrin 2. 2 S-Adenosyl-L-methionine + Uroporphyrinogen III <=> 2 S-Adenosyl-L-homocysteine + Precorrin 2 (R03194, EC 2.1.1.107). Catalysed by uroporphyrinogen III methyltransferase / synthase: cobA (Y193_09735).
(2) Precorrin 2 => Sirohydrochlorin. Precorrin 2 + NAD+ <=> Sirohydrochlorin + NADH + H+ (R03947, EC 1.3.1.76). Catalysed by precorrin-2 dehydrogenase: Y193_10030.
(3) Sirohydrochlorin => Cobalt-sirohydrochlorin. Sirohydrochlorin + Cobalt ion <=> Cobalt-sirohydrochlorin + 2 H+ (R05807, EC 4.99.1.3). Catalysed by sirohydrochlorin cobaltochelatase: Y193_09730.
(4) Cobalt-sirohydrochlorin => Cobalt-factor III. Cobalt-sirohydrochlorin + S-Adenosyl-L-methionine <=> Cobalt-factor III + S-Adenosyl-L-homocysteine (R05808, EC 2.1.1.151). Catalysed by precorrin-2/cobalt-factor-2 C20-methyltransferase: Y193_09725.
(5) Cobalt-factor III => Cobalt-precorrin 4. S-Adenosyl-L-methionine + Cobalt-factor III + Reduced acceptor <=> S-Adenosyl-L-homocysteine + Cobalt-precorrin 4 + Acceptor (R11580, EC 2.1.1.272). Catalysed by precorrin-3B C17-methyltransferase / cobalt-factor III methyltransferase: cobJ (Y193_09745).
(6) Cobalt-precorrin 4 => Cobalt-precorrin 5A. Cobalt-precorrin 4 + S-Adenosyl-L-methionine <=> Cobalt-precorrin 5A + S-Adenosyl-L-homocysteine (R05810, EC 2.1.1.271). Catalysed by precorrin-4/cobalt-precorrin-4 C11-methyltransferase: Y193_09755.
(7) Cobalt-precorrin 5A => Cobalt-precorrin 5B. Cobalt-precorrin 5A + H2O <=> Cobalt-precorrin 5B + Acetaldehyde (R07772, EC 3.7.1.12). Catalysed by cobalt-precorrin 5A hydrolase: cbiG (Y193_09750).
(8) Cobalt-precorrin 5B => Cobalt-precorrin 6. Cobalt-precorrin 5B + S-Adenosyl-L-methionine <=> Cobalt-precorrin 6 + S-Adenosyl-L-homocysteine (R07773, EC 2.1.1.195). Catalysed by cobalt-precorrin-5B (C1)-methyltransferase: Y193_09770.
(9) Cobalt-precorrin 6 => Cobalt-dihydro-precorrin 6. Cobalt-precorrin 6 + NADH + H+ <=> Cobalt-dihydro-precorrin 6 + NAD+ (R05812, EC 1.3.1.106). Catalysed by precorrin-6A/cobalt-precorrin-6A reductase: cobK (Y193_09740).
(10) Cobalt-dihydro-precorrin 6 => Cobalt-precorrin 7. Cobalt-dihydro-precorrin 6 + S-Adenosyl-L-methionine <=> Cobalt-precorrin 7 + S-Adenosyl-L-homocysteine + CO2 (R07774, EC 2.1.1.196). Catalysed by cobalt-precorrin-6B (C15)-methyltransferase: Y193_09760.
(11) Cobalt-precorrin 7 => Cobalt-precorrin 8. Cobalt-precorrin 7 + S-Adenosyl-L-methionine <=> Cobalt-precorrin 8 + S-Adenosyl-L-homocysteine (R07775, EC 2.1.1.289). Catalysed by cobalt-precorrin-7 (C5)-methyltransferase: Y193_09765.
(12) Cobalt-precorrin 8 <=> Cobyrinate (R05814, EC 5.4.99.60). Catalysed by precorrin-8X/cobalt-precorrin-8 methylmutase: Y193_09775.
(13) Cobyrinate => Cob(II)yrinate a,c diamide. Cobyrinate + 2 L-Glutamine + 2 ATP + 2 H2O <=> Cob(II)yrinate a,c diamide + 2 L-Glutamate + 2 ADP + 2 Orthophosphate (R05815, EC 6.3.5.11). Catalysed by cobyrinic acid a,c-diamide synthase: Y193_09785.

[Heme biosynthesis, bacteria, glutamyl-tRNA => coproporphyrin III => heme (module M00926, complete in this genome)]
(1) L-Glutamyl-tRNA(Glu) => (S)-4-Amino-5-oxopentanoate. L-Glutamyl-tRNA(Glu) + NADPH + H+ <=> (S)-4-Amino-5-oxopentanoate + tRNA(Glu) + NADP+ (R04109, EC 1.2.1.70). Catalysed by glutamyl-tRNA reductase: Y193_07915.
(2) (S)-4-Amino-5-oxopentanoate => 5-Aminolevulinate. 5-Aminolevulinate <=> (S)-4-Amino-5-oxopentanoate (R02272, EC 5.4.3.8). Catalysed by glutamate-1-semialdehyde 2,1-aminomutase: Y193_07140, hemL (Y193_07935).
(3) 5-Aminolevulinate => Porphobilinogen. 2 5-Aminolevulinate <=> Porphobilinogen + 2 H2O (R00036, EC 4.2.1.24). Catalysed by porphobilinogen synthase: hemB (Y193_07930).
(4) Porphobilinogen => Hydroxymethylbilane. 4 Porphobilinogen + H2O <=> Hydroxymethylbilane + 4 Ammonia (R00084, EC 2.5.1.61). Catalysed by hydroxymethylbilane synthase: hemC (Y193_07920).
(5) Hydroxymethylbilane => Uroporphyrinogen III. Hydroxymethylbilane <=> Uroporphyrinogen III + H2O (R03165, EC 4.2.1.75). Catalysed by uroporphyrinogen-III synthase: Y193_07925; uroporphyrinogen III methyltransferase / synthase: cobA.
(6) Uroporphyrinogen III => Coproporphyrinogen III. Uroporphyrinogen III <=> Coproporphyrinogen III + 4 CO2 (R03197, EC 4.1.1.37). Catalysed by uroporphyrinogen decarboxylase: hemE (Y193_04425).
(7) Coproporphyrinogen III => Coproporphyrin III. Coproporphyrinogen III + 3 Oxygen <=> Coproporphyrin III + 3 Hydrogen peroxide (R04178, EC 1.3.3.15). Catalysed by protoporphyrinogen/coproporphyrinogen III oxidase: Y193_11355.
(8) Coproporphyrin III => Fe-coproporphyrin III. Fe-coproporphyrin III + 2 H+ <=> Coproporphyrin III + Fe2+ (R11329, EC 4.99.1.9). Catalysed by protoporphyrin/coproporphyrin ferrochelatase: hemH (Y193_04430).
(9) Fe-coproporphyrin III => Heme. Fe-coproporphyrin III + 2 Hydrogen peroxide <=> Heme + 2 CO2 + 4 H2O (R11522, EC 1.3.98.5). Catalysed by hydrogen peroxide-dependent heme synthase: Y193_04955.

[Heme biosynthesis, plants and bacteria, glutamate => heme (module M00121, partly present)]
(1) L-Glutamate => L-Glutamyl-tRNA(Glu). Reaction R05578. No gene is listed for this step.
(2) L-Glutamyl-tRNA(Glu) => (S)-4-Amino-5-oxopentanoate. Reaction R04109 (Y193_07915), as in step 1 of module M00926.
(3) (S)-4-Amino-5-oxopentanoate => 5-Aminolevulinate. Reaction R02272 (Y193_07140, hemL), as in step 2 of module M00926.
(4) 5-Aminolevulinate => Porphobilinogen. Reaction R00036 (hemB), as in step 3 of module M00926.
(5) Porphobilinogen => Hydroxymethylbilane. Reaction R00084 (hemC), as in step 4 of module M00926.
(6) Hydroxymethylbilane => Uroporphyrinogen III. Reaction R03165 (Y193_07925, cobA), as in step 5 of module M00926.
(7) Uroporphyrinogen III => Coproporphyrinogen III. Reaction R03197 (hemE), as in step 6 of module M00926.
(8) Coproporphyrinogen III => Protoporphyrinogen IX. Coproporphyrinogen III + 2 S-Adenosyl-L-methionine <=> Protoporphyrinogen IX + 2 CO2 + 2 L-Methionine + 2 5'-Deoxyadenosine (R06895, EC 1.3.98.3). Catalysed by oxygen-independent coproporphyrinogen III oxidase: Y193_08325.
(9) Protoporphyrinogen IX => Protoporphyrin. Protoporphyrinogen IX + 3 Oxygen <=> Protoporphyrin + 3 Hydrogen peroxide (R03222, EC 1.3.3.4). Catalysed by protoporphyrinogen/coproporphyrinogen III oxidase: Y193_11355.
(10) Protoporphyrin => Heme. Protoporphyrin + Fe2+ <=> Heme + 2 H+ (R00310, EC 4.98.1.1). Catalysed by protoporphyrin/coproporphyrin ferrochelatase: hemH.

[Cobalamin biosynthesis, cobyrinate a,c-diamide => cobalamin (module M00122, partly present)]
(1) Cob(II)yrinate a,c diamide => Adenosyl cobyrinate a,c diamide. 2 ATP + 2 Cob(II)yrinate a,c diamide + [Reduced NADPH---hemoprotein reductase] <=> 2 Triphosphate + 2 Adenosyl cobyrinate a,c diamide + [Oxidized NADPH---hemoprotein reductase] (R12184, EC 2.5.1.17). Catalysed by cob(I)alamin adenosyltransferase: Y193_09695.
(2) Adenosyl cobyrinate a,c diamide => Adenosyl cobyrinate hexaamide. Adenosyl cobyrinate a,c diamide + 4 L-Glutamine + 4 ATP + 4 H2O <=> Adenosyl cobyrinate hexaamide + 4 L-Glutamate + 4 Orthophosphate + 4 ADP (R05225, EC 6.3.5.10). Catalysed by adenosylcobyric acid synthase: Y193_09700.
(3) Adenosyl cobyrinate hexaamide => Adenosyl cobinamide. ATP + Adenosyl cobyrinate hexaamide + (R)-1-Aminopropan-2-ol <=> ADP + Orthophosphate + Adenosyl cobinamide (R07302, EC 6.3.1.10). Catalysed by adenosylcobinamide-phosphate synthase: Y193_09780.
(4) Adenosyl cobinamide => Adenosyl cobinamide phosphate. Adenosyl cobinamide + ATP <=> Adenosyl cobinamide phosphate + ADP (R05221, EC 2.7.1.156). Catalysed by adenosylcobinamide kinase / adenosylcobinamide-phosphate guanylyltransferase: cobU (Y193_10000). Alternatively: Adenosyl cobinamide + GTP <=> Adenosyl cobinamide phosphate + GDP (R06558, EC 2.7.1.156). Catalysed by adenosylcobinamide kinase / adenosylcobinamide-phosphate guanylyltransferase: cobU.
- Alternative to steps 3-4: Adenosyl cobyrinate hexaamide => Adenosyl cobinamide phosphate. Adenosyl cobyrinate hexaamide + D-1-Aminopropan-2-ol O-phosphate + ATP <=> Adenosyl cobinamide phosphate + ADP + Orthophosphate (R06529, EC 6.3.1.10). Catalysed by adenosylcobinamide-phosphate synthase: Y193_09780.
(5) Adenosyl cobinamide phosphate => Adenosine-GDP-cobinamide. Adenosyl cobinamide phosphate + GTP <=> Adenosine-GDP-cobinamide + Diphosphate (R05222, EC 2.7.7.62). Catalysed by adenosylcobinamide kinase / adenosylcobinamide-phosphate guanylyltransferase: cobU.
(6) New starting compound: Dimethylbenzimidazole => N1-(5-Phospho-alpha-D-ribosyl)-5,6-dimethylbenzimidazole. Reaction R04148. No gene is listed for this step.
(7) N1-(5-Phospho-alpha-D-ribosyl)-5,6-dimethylbenzimidazole => alpha-Ribazole. N1-(5-Phospho-alpha-D-ribosyl)-5,6-dimethylbenzimidazole + H2O <=> alpha-Ribazole + Orthophosphate (R04594, EC 3.1.3.73). Catalysed by alpha-ribazole phosphatase: cobC (Y193_09990).
(8) Adenosine-GDP-cobinamide + alpha-Ribazole => Cobamide coenzyme. Cobamide coenzyme + GMP <=> Adenosine-GDP-cobinamide + alpha-Ribazole (R05223, EC 2.7.8.26). Catalysed by adenosylcobinamide-GDP ribazoletransferase: cobS (Y193_09995).

[Cobalamin biosynthesis, aerobic, uroporphyrinogen III => precorrin 2 => cobyrinate a,c-diamide (module M00925, partly present)]
(1) Uroporphyrinogen III => Precorrin 2. Reaction R03194 (cobA), as in step 1 of module M00924.
(2) Precorrin 2 => Precorrin 3A. S-Adenosyl-L-methionine + Precorrin 2 <=> S-Adenosyl-L-homocysteine + Precorrin 3A + H+ (R03948, EC 2.1.1.130). Catalysed by precorrin-2/cobalt-factor-2 C20-methyltransferase: Y193_09725.
(3) Precorrin 3A => Precorrin 3B. Reaction R05217. No gene is listed for this step.
(4) Precorrin 3B => Precorrin 4. S-Adenosyl-L-methionine + Precorrin 3B <=> S-Adenosyl-L-homocysteine + Precorrin 4 (R05180, EC 2.1.1.131). Catalysed by precorrin-3B C17-methyltransferase / cobalt-factor III methyltransferase: cobJ.
(5) Precorrin 4 => Precorrin 5. S-Adenosyl-L-methionine + Precorrin 4 <=> S-Adenosyl-L-homocysteine + Precorrin 5 (R05181, EC 2.1.1.133). Catalysed by precorrin-4/cobalt-precorrin-4 C11-methyltransferase: Y193_09755.
(6) Precorrin 5 => Precorrin 6X. Reaction R05219. No gene is listed for this step.
(7) Precorrin 6X => Precorrin 6Y. Precorrin 6Y + NADP+ <=> Precorrin 6X + NADPH + H+ (R05150, EC 1.3.1.54). Catalysed by precorrin-6A/cobalt-precorrin-6A reductase: cobK.
(8) Precorrin 6Y => Precorrin 8X. Reaction R05149. No gene is listed for this step.
(9) Precorrin 8X <=> Hydrogenobyrinate (R05177, EC 5.4.99.61). Catalysed by precorrin-8X/cobalt-precorrin-8 methylmutase: Y193_09775.
(10) Hydrogenobyrinate => Hydrogenobyrinate a,c diamide. Hydrogenobyrinate + 2 L-Glutamine + 2 ATP + 2 H2O <=> Hydrogenobyrinate a,c diamide + 2 Orthophosphate + 2 L-Glutamate + 2 ADP (R05224, EC 6.3.5.9). Catalysed by cobyrinic acid a,c-diamide synthase: Y193_09785.
(11) Hydrogenobyrinate a,c diamide => Cob(II)yrinate a,c diamide. Reaction R05227. No gene is listed for this step.

[Further reactions]
- Cob(I)yrinate a,c diamide => Adenosyl cobyrinate a,c diamide. Cob(I)yrinate a,c diamide + ATP <=> Adenosyl cobyrinate a,c diamide + Triphosphate (R05220, EC 2.5.1.17). Catalysed by cob(I)alamin adenosyltransferase: Y193_09695.
- Uroporphyrinogen I => Coproporphyrinogen I. Uroporphyrinogen I <=> Coproporphyrinogen I + 4 CO2 (R04972, EC 4.1.1.37). Catalysed by uroporphyrinogen decarboxylase: hemE.
- Heme => Heme O. Heme + H2O + trans,trans-Farnesyl diphosphate <=> Heme O + Diphosphate (R07411, EC 2.5.1.141). Catalysed by heme o synthase: Y193_05245.
- Heme O => Heme A. Heme O + H2O + 2 Acceptor <=> Heme A + 2 Reduced acceptor (R07412, EC 1.17.99.9). Catalysed by heme a synthase: Y193_05240.
- Heme => 5-Oxo-delta-bilirubin + Fe2+. Heme + 5 Reduced acceptor + 4 Oxygen <=> 5-Oxo-delta-bilirubin + Fe2+ + Formaldehyde + 5 Acceptor + 4 H2O (R10468, EC 1.14.99.48). Catalysed by heme oxygenase (staphylobilin-producing): isdG (Y193_13320).
- Cob(I)alamin => Cobamide coenzyme. ATP + Cob(I)alamin <=> Triphosphate + Cobamide coenzyme (R01492, EC 2.5.1.154, 2.5.1.17). Catalysed by cob(I)alamin adenosyltransferase: Y193_09695; ethanolamine utilization cobalamin adenosyltransferase: Y193_09830.
- L-Threonine => L-Threonine O-3-phosphate. L-Threonine + ATP <=> L-Threonine O-3-phosphate + ADP (R06531, EC 2.7.1.177). Catalysed by L-threonine kinase: Y193_09885.
- L-Threonine O-3-phosphate => D-1-Aminopropan-2-ol O-phosphate. L-Threonine O-3-phosphate <=> D-1-Aminopropan-2-ol O-phosphate + CO2 (R06530, EC 4.1.1.81). Catalysed by threonine-phosphate decarboxylase: Y193_09890.
- Cobinamide => Adenosyl cobinamide. ATP + Cobinamide <=> Triphosphate + Adenosyl cobinamide (R07268, EC 2.5.1.17). Catalysed by cob(I)alamin adenosyltransferase: Y193_09695.

[Modules complete in this genome]
- Heme biosynthesis, bacteria, glutamyl-tRNA => coproporphyrin III => heme (M00926)
- Cobalamin biosynthesis, anaerobic, uroporphyrinogen III => sirohydrochlorin => cobyrinate a,c-diamide (M00924)
